Fig3A_workspace (cristalzucsd/Achromobacter_xylosoxidans): Purine and Pyrimidine Biosynthesis
Organism: Achromobacter
27 reactions and 27 genes.
The model file names no subsystems; reactions are grouped by the subsystem or pathway that their identifiers have in BiGG, VMH, KEGG or MetaCyc, so a group may be only a fragment of its pathway.

- L-Aspartate + GTP + IMP → N6-(1,2-Dicarboxyethyl)-AMP + GDP + 2 H+ + Phosphate in the cytosol. Adenylosuccinate synthase (EC 6.3.4.4), encoded by G_fig_222_273_peg_2112 [fig_222_273_peg_2112].
- N6-(1,2-Dicarboxyethyl)-AMP ⇌ AMP + Fumarate in the cytosol. Adenylsuccinate lyase (EC 4.3.2.2), encoded by G_fig_222_273_peg_1759 [fig_222_273_peg_1759].
- (S)-2-[5-Amino-1-(5-phospho-D-ribosyl)imidazole-4-carboxamido]succinate ⇌ 5-Amino-1-(5-Phospho-D-ribosyl)imidazole-4-carboxamide + Fumarate in the cytosol. Adenylosuccinate lyase (EC 4.3.2.2), encoded by G_fig_222_273_peg_1759 [fig_222_273_peg_1759].
- 10-Formyltetrahydrofolate + 5-Amino-1-(5-Phospho-D-ribosyl)imidazole-4-carboxamide ⇌ 5-Formamido-1-(5-phospho-D-ribosyl)imidazole-4-carboxamide + 5,6,7,8-Tetrahydrofolate in the cytosol. Phosphoribosylaminoimidazolecarboxamide formyltransferase (EC 2.1.2.3), encoded by G_fig_222_273_peg_1095 [fig_222_273_peg_1095].
- H2O + IMP ⇌ 5-Formamido-1-(5-phospho-D-ribosyl)imidazole-4-carboxamide in the cytosol. IMP cyclohydrolase (EC 2.1.2.3, 3.5.4.10), encoded by G_fig_222_273_peg_1095 [fig_222_273_peg_1095].
- 10-Formyltetrahydrofolate + N1-(5-Phospho-D-ribosyl)glycinamide ⇌ N2-Formyl-N1-(5-phospho-D-ribosyl)glycinamide + H+ + 5,6,7,8-Tetrahydrofolate in the cytosol. Phosphoribosylglycinamide formyltransferase (EC 2.1.2.2), encoded by G_fig_222_273_peg_3929 [fig_222_273_peg_3929] or G_fig_222_273_peg_5741 [fig_222_273_peg_5741].
- ATP + N2-Formyl-N1-(5-phospho-D-ribosyl)glycinamide + L-Glutamine + H2O → ADP + 2-(Formamido)-N1-(5-phospho-D-ribosyl)acetamidine + L-Glutamate + 2 H+ + Phosphate in the cytosol. Phosphoribosylformylglycinamidine synthase (EC 6.3.5.3), encoded by G_fig_222_273_peg_3779 [fig_222_273_peg_3779] or G_fig_222_273_peg_4821 [fig_222_273_peg_4821].
- ATP + 2-(Formamido)-N1-(5-phospho-D-ribosyl)acetamidine → ADP + 5-amino-1-(5-phospho-D-ribosyl)imidazole + H+ + Phosphate in the cytosol. Phosphoribosylaminoimidazole synthase (EC 6.3.3.1), encoded by G_fig_222_273_peg_999 [fig_222_273_peg_999].
- 5-amino-1-(5-phospho-D-ribosyl)imidazole + ATP + Bicarbonate → 5-phosphoribosyl-5-carboxyaminoimidazole + ADP + H+ + Phosphate in the cytosol. Phosphoribosylaminoimidazole carboxylase (EC 6.3.4.18), encoded by G_fig_222_273_peg_4854 [fig_222_273_peg_4854].
- 5-amino-1-(5-phospho-D-ribosyl)imidazole-4-carboxylate ⇌ 5-phosphoribosyl-5-carboxyaminoimidazole in the cytosol. Phosphoribosylaminoimidazole carboxylase (mutase rxn) (EC 5.4.99.18), encoded by G_fig_222_273_peg_4855 [fig_222_273_peg_4855].
- (S)-Dihydroorotate + Fumarate → Orotate + Succinate in the cytosol. Fumarate dependent DHORD (EC 1.3.98.1), encoded by G_fig_222_273_peg_1132 [fig_222_273_peg_1132].
- Orotidine 5'-phosphate + Diphosphate ⇌ Orotate + 5-Phospho-alpha-D-ribose 1-diphosphate in the cytosol. Orotate phosphoribosyltransferase (EC 2.4.2.10), encoded by G_fig_222_273_peg_5780 [fig_222_273_peg_5780].
- L-Glutamine + H2O + 5-Phospho-alpha-D-ribose 1-diphosphate → L-Glutamate + Diphosphate + 5-Phospho-beta-D-ribosylamine in the cytosol. Glutamine phosphoribosyldiphosphate amidotransferase (EC 2.4.2.14), encoded by G_fig_222_273_peg_2635 [fig_222_273_peg_2635].
- ATP + Glycine + 5-Phospho-beta-D-ribosylamine ⇌ ADP + N1-(5-Phospho-D-ribosyl)glycinamide + H+ + Phosphate in the cytosol. Phosphoribosylglycinamide synthase (EC 6.3.4.13), encoded by G_fig_222_273_peg_2035 [fig_222_273_peg_2035].
- ATP + Formate + N1-(5-Phospho-D-ribosyl)glycinamide → ADP + N2-Formyl-N1-(5-phospho-D-ribosyl)glycinamide + H+ + Phosphate in the cytosol. GAR transformylase-T (EC 2.1.2.-), encoded by G_fig_222_273_peg_5741 [fig_222_273_peg_5741].
- L-Aspartate + Carbamoyl phosphate → N-Carbamoyl-L-aspartate + H+ + Phosphate in the cytosol. Aspartate carbamoyltransferase (EC 2.1.3.2), encoded by G_fig_222_273_peg_1697 [fig_222_273_peg_1697] or (G_fig_222_273_peg_639 [fig_222_273_peg_639] and G_fig_222_273_peg_640 [fig_222_273_peg_640]).
- (S)-Dihydroorotate + H2O ⇌ N-Carbamoyl-L-aspartate + H+ in the cytosol. Dihydroorotase (EC 3.5.2.3), encoded by G_fig_222_273_peg_1697 [fig_222_273_peg_1697] or G_fig_222_273_peg_877 [fig_222_273_peg_877].
- ATP + L-Glutamine + H2O + UTP → ADP + CTP + L-Glutamate + 2 H+ + Phosphate in the cytosol. CTP synthase (glutamine) (EC 6.3.4.2), encoded by G_fig_222_273_peg_1459 [fig_222_273_peg_1459].
- (S)-Dihydroorotate + Ubiquinone-8 → Orotate + Ubiquinol-8 in the cytosol. Dihydoorotic acid dehydrogenase (quinone8), encoded by G_fig_222_273_peg_1132 [fig_222_273_peg_1132].
- (S)-Dihydroorotate + Menaquinone 8 → Menaquinol 8 + Orotate in the cytosol. Dihydroorotic acid (menaquinone-8), encoded by G_fig_222_273_peg_1132 [fig_222_273_peg_1132].
- H2O + IMP + NAD+ → H+ + NADH + Xanthosine 5'-phosphate in the cytosol. IMP dehydrogenase (EC 1.1.1.205), encoded by G_fig_222_273_peg_3619 [fig_222_273_peg_3619] or G_fig_222_273_peg_4733 [fig_222_273_peg_4733].
- ATP + Ammonium + Xanthosine 5'-phosphate → AMP + GMP + 2 H+ + Diphosphate in the cytosol. GMP synthase (EC 6.3.5.2), encoded by G_fig_222_273_peg_3618 [fig_222_273_peg_3618].
- ATP + L-Glutamine + H2O + Xanthosine 5'-phosphate → AMP + L-Glutamate + GMP + 2 H+ + Diphosphate in the cytosol. GMP synthase (EC 6.3.5.2), encoded by G_fig_222_273_peg_3618 [fig_222_273_peg_3618].
- H+ + Orotidine 5'-phosphate → CO2 + UMP in the cytosol. Orotidine-5'-phosphate decarboxylase (EC 4.1.1.23), encoded by G_fig_222_273_peg_5291 [fig_222_273_peg_5291].
- 5-amino-1-(5-phospho-D-ribosyl)imidazole-4-carboxylate + L-Aspartate + ATP → (S)-2-[5-Amino-1-(5-phospho-D-ribosyl)imidazole-4-carboxamido]succinate + ADP + H+ + Phosphate in the cytosol. Phosphoribosylaminoimidazolesuccinocarboxamide synthase (EC 6.3.2.6), encoded by G_fig_222_273_peg_4858 [fig_222_273_peg_4858].
- ATP + Pseudouridine → ADP + H+ + Pseudouridine 5 phosphate in the cytosol. Pseudouridine kinase, no gene assigned.
- Alpha-D-Ribose 5-phosphate + Uracil ⇌ H2O + Pseudouridine 5 phosphate in the cytosol. YUMP synthetase, encoded by G_fig_222_273_peg_1635 [fig_222_273_peg_1635] or (G_fig_222_273_peg_1386 [fig_222_273_peg_1386] and G_fig_222_273_peg_1630 [fig_222_273_peg_1630]).